Pathway: Cysteine and methionine metabolism - Desulfitobacterium hafniense Y51
KEGG pathway dsy00270
Organism: Desulfitobacterium hafniense Y51 (Prokaryotes > Bacteria > Clostridia > Desulfitobacterium)
Genes are placed on KEGG's reference pathway by orthology. The organism may not use every step.
Class: Metabolism > Amino acid metabolism

Methionine biosynthesis, aspartate => homoserine => methionine (module M00017, complete in this genome):
1. L-Aspartate => 4-Phospho-L-aspartate. ATP + L-Aspartate <=> ADP + 4-Phospho-L-aspartate (R00480, EC 2.7.2.4). Catalysed by aspartate kinase: DSY2077, DSY2499.
2. 4-Phospho-L-aspartate => L-Aspartate 4-semialdehyde. L-Aspartate 4-semialdehyde + Orthophosphate + NADP+ <=> 4-Phospho-L-aspartate + NADPH + H+ (R02291, EC 1.2.1.11). Catalysed by aspartate-semialdehyde dehydrogenase: DSY2500.
3. L-Aspartate 4-semialdehyde <=> L-Homoserine. L-Homoserine + NAD+ <=> L-Aspartate 4-semialdehyde + NADH + H+ (R01773, EC 1.1.1.3). Catalysed by homoserine dehydrogenase: DSY1363, DSY3981. Alternatively: L-Homoserine + NADP+ <=> L-Aspartate 4-semialdehyde + NADPH + H+ (R01775, EC 1.1.1.3). Catalysed by homoserine dehydrogenase: DSY1363, DSY3981.
4. L-Homoserine <=> O-Succinyl-L-homoserine. Succinyl-CoA + L-Homoserine <=> CoA + O-Succinyl-L-homoserine (R01777, EC 2.3.1.46). Catalysed by homoserine O-succinyltransferase/O-acetyltransferase: DSY4686.
5. O-Succinyl-L-homoserine => L-Cystathionine. O-Succinyl-L-homoserine + L-Cysteine <=> L-Cystathionine + Succinate (R03260, EC 2.5.1.48). Catalysed by cystathionine gamma-synthase: DSY3983.
6. From the product of step 3: L-Homoserine => O-Phospho-L-homoserine. ATP + L-Homoserine <=> ADP + O-Phospho-L-homoserine (R01771, EC 2.7.1.39). Catalysed by homoserine kinase: DSY1362.
7. O-Phospho-L-homoserine => L-Cystathionine. Reaction R13363. No gene is listed for this step.
8. L-Cystathionine => L-Homocysteine. L-Cystathionine + H2O <=> L-Homocysteine + Ammonia + Pyruvate (R01286, EC 4.4.1.13). Catalysed by cysteine-S-conjugate beta-lyase: DSY3054.
9. L-Homocysteine => L-Methionine. 5-Methyltetrahydrofolate + L-Homocysteine <=> Tetrahydrofolate + L-Methionine (R00946, EC 2.1.1.13). Catalysed by 5-methyltetrahydrofolate--homocysteine methyltransferase: DSY1509, DSY3646, DSY4482.

Cysteine biosynthesis, serine => cysteine (module M00021, complete in this genome):
1. L-Serine <=> O-Acetyl-L-serine. L-Serine + Acetyl-CoA <=> O-Acetyl-L-serine + CoA (R00586, EC 2.3.1.30). Catalysed by serine O-acetyltransferase: DSY0446.
2. O-Acetyl-L-serine + Hydrogen sulfide => L-Cysteine. O-Acetyl-L-serine + Hydrogen sulfide <=> L-Cysteine + Acetate (R00897, EC 2.5.1.47). Catalysed by cysteine synthase: DSY1356, DSY4189.

Methionine degradation (module M00035, partly present):
1. L-Methionine => S-Adenosyl-L-methionine. Orthophosphate + Diphosphate + S-Adenosyl-L-methionine <=> ATP + L-Methionine + H2O (R00177, EC 2.5.1.6). Catalysed by S-adenosylmethionine synthetase: DSY2726.
2. S-Adenosyl-L-methionine => S-Adenosyl-L-homocysteine. S-Adenosyl-L-methionine + DNA cytosine <=> S-Adenosyl-L-homocysteine + 5-Methylcytosine in DNA (R04858, EC 2.1.1.37). Catalysed by DNA (cytosine-5)-methyltransferase 1: DSY0044.
3. S-Adenosyl-L-homocysteine => L-Homocysteine. S-Adenosyl-L-homocysteine + H2O <=> Adenosine + L-Homocysteine (R00192, EC 3.13.2.1). Catalysed by adenosylhomocysteinase: DSY1889.
4. L-Serine + L-Homocysteine => L-Cystathionine. Reaction R01290. No gene is listed for this step.

Further reactions:
  S-Adenosyl-L-methionine => S-Adenosylmethioninamine. S-Adenosyl-L-methionine + H+ <=> S-Adenosylmethioninamine + CO2 (R00178, EC 4.1.1.50). Catalysed by S-adenosylmethionine decarboxylase: DSY2236, DSY4124.
  S-Adenosylmethioninamine => 5'-Methylthioadenosine. S-Adenosylmethioninamine + Putrescine <=> 5'-Methylthioadenosine + Spermidine (R01920, EC 2.5.1.16). Catalysed by spermidine synthase: DSY0237, DSY4248.
  5'-Methylthioadenosine => S-Methyl-5-thio-D-ribose 1-phosphate. 5'-Methylthioadenosine + Orthophosphate <=> Adenine + S-Methyl-5-thio-D-ribose 1-phosphate (R01402, EC 2.4.2.28). Catalysed by purine-nucleoside/S-methyl-5'-thioadenosine phosphorylase / adenosine deaminase: DSY2892.
  S-Methyl-5-thio-D-ribose 1-phosphate <=> S-Methyl-5-thio-D-ribulose 1-phosphate (R04420, EC 5.3.1.23). Catalysed by methylthioribose-1-phosphate isomerase: DSY2603.
  2-Hydroxy-3-keto-5-methylthiopentenyl-1-phosphate => 1,2-Dihydroxy-5-(methylthio)pent-1-en-3-one. 2-Hydroxy-3-keto-5-methylthiopentenyl-1-phosphate + H2O <=> 1,2-Dihydroxy-5-(methylthio)pent-1-en-3-one + Orthophosphate (R07394, EC 3.1.3.87). Catalysed by 2-hydroxy-3-keto-5-methylthiopentenyl-1-phosphate phosphatase: DSY1404.
  Methanethiol => L-Methionine. O-Acetyl-L-homoserine + Methanethiol <=> L-Methionine + Acetate (R00651, EC 2.5.1.49). Catalysed by O-acetylhomoserine (thiol)-lyase: DSY4192.
  5'-Methylthioadenosine => 5'-S-Methyl-5'-thioinosine. 5'-Methylthioadenosine + H2O <=> 5'-S-Methyl-5'-thioinosine + Ammonia (R09660, EC 3.5.4.31). Catalysed by 5-methylthioadenosine/S-adenosylhomocysteine deaminase: DSY2601.
  5'-S-Methyl-5'-thioinosine => S-Methyl-5-thio-D-ribose 1-phosphate. 5'-S-Methyl-5'-thioinosine + Orthophosphate <=> Hypoxanthine + S-Methyl-5-thio-D-ribose 1-phosphate (R09668, EC 2.4.2.44). Catalysed by 5'-methylthioinosine phosphorylase: DSY2604.
  S-Inosyl-L-homocysteine => S-Adenosyl-L-homocysteine. S-Adenosyl-L-homocysteine + H2O <=> S-Inosyl-L-homocysteine + Ammonia (R00193, EC 3.5.4.28). Catalysed by 5-methylthioadenosine/S-adenosylhomocysteine deaminase: DSY2601.
  L-Homoserine => O-Acetyl-L-homoserine. Acetyl-CoA + L-Homoserine <=> CoA + O-Acetyl-L-homoserine (R01776, EC 2.3.1.31). Catalysed by homoserine O-succinyltransferase/O-acetyltransferase: DSY4686.
  O-Acetyl-L-homoserine => L-Homocysteine. O-Acetyl-L-homoserine + Hydrogen sulfide <=> L-Homocysteine + Acetate (R01287, EC 2.5.1.49). Catalysed by O-acetylhomoserine (thiol)-lyase: DSY4192.
  O-Acetyl-L-homoserine => L-Homocysteine. O-Acetyl-L-homoserine + Thiosulfate + Thioredoxin + H+ <=> L-Homocysteine + Sulfite + Thioredoxin disulfide + Acetate (R02026). Catalysed by cystathionine gamma-synthase: DSY3983; O-acetylhomoserine (thiol)-lyase: DSY4192.
  O-Acetyl-L-homoserine => L-Cystathionine. O-Acetyl-L-homoserine + L-Cysteine <=> L-Cystathionine + Acetate (R03217, EC 2.5.1.48). Catalysed by cystathionine gamma-synthase: DSY3983.
  O-Succinyl-L-homoserine => 2-Oxobutanoate. O-Succinyl-L-homoserine + H2O <=> 2-Oxobutanoate + Succinate + Ammonia (R00999, EC 2.5.1.48). Catalysed by cystathionine gamma-synthase: DSY3983.
  2-Oxobutanoate <=> (S)-2-Aminobutanoate. (S)-2-Aminobutanoate + 2-Oxoglutarate <=> 2-Oxobutanoate + L-Glutamate (R10991, EC 2.6.1.42). Catalysed by branched-chain amino acid aminotransferase: DSY1364.
  O-Succinyl-L-homoserine => L-Homocysteine. O-Succinyl-L-homoserine + Hydrogen sulfide <=> L-Homocysteine + Succinate (R01288, EC 2.5.1.48). Catalysed by cystathionine gamma-synthase: DSY3983.
  L-Cysteine <=> Pyruvate. L-Cysteine + H2O <=> Hydrogen sulfide + Pyruvate + Ammonia (R00782, EC 4.4.1.13). Catalysed by cysteine-S-conjugate beta-lyase: DSY3054.
  3-Sulfino-L-alanine => 3-Sulfinylpyruvate. 3-Sulfino-L-alanine + 2-Oxoglutarate <=> 3-Sulfinylpyruvate + L-Glutamate (R02619, EC 2.6.1.1). Catalysed by aspartate aminotransferase: DSY1222.
  L-Cysteine <=> Mercaptopyruvate. L-Cysteine + 2-Oxoglutarate <=> Mercaptopyruvate + Glutamate (R00896, EC 2.6.1.1). Catalysed by aspartate aminotransferase: DSY1222.
  L-Cysteate <=> 3-Sulfopyruvate. L-Cysteate + 2-Oxoglutarate <=> 3-Sulfopyruvate + L-Glutamate (R02433, EC 2.6.1.1). Catalysed by aspartate aminotransferase: DSY1222.
  L-Cysteine <=> D-Cysteine (R00903, EC 5.1.1.10). Catalysed by amino-acid racemase: DSY4104.
  L-Cystine => Thiocysteine. L-Cystine + H2O <=> Pyruvate + Ammonia + Thiocysteine (R02408, EC 4.4.1.13). Catalysed by cysteine-S-conjugate beta-lyase: DSY3054.
  L-Serine => Dehydroalanine. L-Serine <=> Dehydroalanine + H2O (R00590, EC 4.3.1.17). Catalysed by L-serine dehydratase: DSY2675, DSY2676.
  O-Phospho-L-serine <=> 3-Phosphonooxypyruvate. O-Phospho-L-serine + 2-Oxoglutarate <=> 3-Phosphonooxypyruvate + L-Glutamate (R04173, EC 2.6.1.52). Catalysed by phosphoserine aminotransferase: DSY4684.
  3-Phosphonooxypyruvate <=> 3-Phospho-D-glycerate. 3-Phospho-D-glycerate + NAD+ <=> 3-Phosphonooxypyruvate + NADH + H+ (R01513, EC 1.1.1.95). Catalysed by D-3-phosphoglycerate dehydrogenase / 2-oxoglutarate reductase: DSY4683.
  O-Phospho-L-serine => L-Cysteine. O-Phospho-L-serine + Hydrogen sulfide <=> L-Cysteine + Orthophosphate (R07274, EC 2.5.1.47). Catalysed by cysteine synthase: DSY1356, DSY4189.
  (2R)-3-Sulfolactate <=> 3-Sulfopyruvate. (2R)-3-Sulfolactate + NAD+ <=> 3-Sulfopyruvate + NADH + H+ (R07136, EC 1.1.1.37). Catalysed by malate dehydrogenase: DSY3584.
  (2R)-3-Sulfolactate => HSO3- + Pyruvate. (2R)-3-Sulfolactate <=> Pyruvate + HSO3- (R07633, EC 4.4.1.24). Catalysed by (2R)-sulfolactate sulfo-lyase subunit alpha: DSY0965, DSY3252; (2R)-sulfolactate sulfo-lyase subunit beta: DSY0966, DSY3251.

Modules complete in this genome:
  Cysteine biosynthesis, serine => cysteine (M00021)
  Methionine biosynthesis, aspartate => homoserine => methionine (M00017)
